# Cardiolipin Biosynthesis CL(15:0/17:0/i-20:0/a-25:0) (SMP0205103)

Organism: Homo sapiens
Category: Metabolite Pathway / Metabolic

## Summary
Cardiolipin (CL) is an important component of the inner mitochondrial membrane where it constitutes about 20% of the total lipid composition. It is essential for the optimal function of numerous enzymes that are involved in mitochondrial energy metabolism (Wikipedia). Cardiolipin biosynthesis occurs mainly in the mitochondria, but there also exists an alternative synthesis route for CDP-diacylglycerol that takes place in the endoplasmic reticulum. This second route may supplement this pathway. All membrane-localized enzymes are coloured dark green in the image. First, dihydroxyacetone phosphate (or glycerone phosphate) from glycolysis is used by the cytosolic enzyme glycerol-3-phosphate dehydrogenase [NAD(+)] to synthesize sn-glycerol 3-phosphate. Second, the mitochondrial outer membrane enzyme glycerol-3-phosphate acyltransferase esterifies an acyl-group to the sn-1 position of sn-glycerol 3-phosphate to form 1-acyl-sn-glycerol 3-phosphate (lysophosphatidic acid or LPA). Third, the enzyme 1-acyl-sn-glycerol-3-phosphate acyltransferase converts LPA into phosphatidic acid (PA or 1,2-diacyl-sn-glycerol 3-phosphate) by esterifying an acyl-group to the sn-2 position of the glycerol backbone. PA is then transferred to the inner mitochondrial membrane to continue cardiolipin synthesis. Fourth, magnesium-dependent phosphatidate cytidylyltransferase catalyzes the conversion of PA into CDP-diacylglycerol. Fifth, CDP-diacylglycerol--glycerol-3-phosphate 3-phosphatidyltransferase synthesizes phosphatidylglycerophosphate (PGP). Sixth, phosphatidylglycerophosphatase and protein-tyrosine phosphatase dephosphorylates PGP to form phosphatidylglycerol (PG). Last, cardiolipin synthase catalyzes the synthesis of cardiolipin by transferring a phosphatidyl group from a second CDP-diacylglycerol to PG. It requires a divalent metal cation cofactor.

## Reactions among these elements
1. Dihydroxyacetone phosphate + NADH => Glycerol 3-phosphate + NAD; catalyst: Glycerol-3-phosphate dehydrogenase [NAD(+)], cytoplasmic (GPD1)
2. Pentadecanoyl-CoA + Glycerol 3-phosphate => Coenzyme A + LysoPA(15:0/0:0); catalyst: Glycerol-3-phosphate acyltransferase (GPAM), glycerol-3-phosphate acyltransferase

## Proteins
Glycerol-3-phosphate dehydrogenase [NAD(+)], cytoplasmic (GPD1, P21695); 1-Acyl-sn-glycerol-3-phosphate acyltransferase epsilon (AGPAT5, Q9NUQ2); Phosphatidate cytidylyltransferase 2 (CDS2, O95674); CDP-diacylglycerol--glycerol-3-phosphate 3-phosphatidyltransferase, mitochondrial (PGS1, Q32NB8); Phosphatidylglycerophosphatase and protein-tyrosine phosphatase 1 (PTPMT1, Q8WUK0); Cardiolipin synthase (CRLS1, Q9UJA2); Glycerol-3-phosphate acyltransferase

## Genes in the diagram
GPAM

## Metabolites
CDP-DG(i-20:0/a-25:0); Coenzyme A; Cytidine monophosphate; Cytidine triphosphate; Dihydroxyacetone phosphate; Glycerol 3-phosphate; Heptadecanoyl-CoA; Hydrogen Ion; LysoPA(15:0/0:0); NAD; NADH; Pentadecanoyl-CoA; PG(16:0/16:0); Phosphate; Pyrophosphate; Water

## References
PMID 16678169, PMID 21173190, PMID 22409430, PMID 16460752, PMID 24549054, PMID 7772607, PMID 14702039, PMID 17974005